# Biosynthesis of secondary metabolites - Salinivibrio sp. YCSC6 (part 2 of 3)
KEGG pathway saly01110
Organism: Salinivibrio sp. YCSC6 (Prokaryotes > Bacteria > other Gammaproteobacteria > Salinivibrio)
The steps and any description are KEGG's general ones. This genome's genes are matched to them by orthology.

Glyoxylate cycle (module M00012, complete in this genome)
4. Isocitrate <=> Glyoxylate. Isocitrate <=> Succinate + Glyoxylate (R00479, EC 4.1.3.1). Catalysed by isocitrate/methylisocitrate lyase: aceA (E8E00_02670).
5. Acetyl-CoA + Glyoxylate <=> (S)-Malate. (S)-Malate + CoA <=> Acetyl-CoA + H2O + Glyoxylate (R00472, EC 2.3.3.9). Catalysed by malate synthase: E8E00_02665.
6. (S)-Malate <=> Oxaloacetate. (S)-Malate + NAD+ <=> Oxaloacetate + NADH + H+ (R00342, EC 1.1.1.37). Catalysed by malate dehydrogenase: mdh (E8E00_01350).

Threonine biosynthesis, aspartate => homoserine => threonine (module M00018, complete in this genome)
1. L-Aspartate <=> 4-Phospho-L-aspartate. ATP + L-Aspartate <=> ADP + 4-Phospho-L-aspartate (R00480, EC 2.7.2.4). Catalysed by aspartate kinase: lysC (E8E00_11970), E8E00_16420; bifunctional aspartokinase / homoserine dehydrogenase 1: thrA (E8E00_10930); bifunctional aspartokinase / homoserine dehydrogenase 2: E8E00_12500.
2. 4-Phospho-L-aspartate <=> L-Aspartate 4-semialdehyde. L-Aspartate 4-semialdehyde + Orthophosphate + NADP+ <=> 4-Phospho-L-aspartate + NADPH + H+ (R02291, EC 1.2.1.11). Catalysed by aspartate-semialdehyde dehydrogenase: E8E00_03330, asd (E8E00_03695).
3. L-Aspartate 4-semialdehyde <=> L-Homoserine. L-Homoserine + NAD+ <=> L-Aspartate 4-semialdehyde + NADH + H+ (R01773, EC 1.1.1.3). Catalysed by bifunctional aspartokinase / homoserine dehydrogenase 1: thrA; bifunctional aspartokinase / homoserine dehydrogenase 2: E8E00_12500. Alternatively: L-Homoserine + NADP+ <=> L-Aspartate 4-semialdehyde + NADPH + H+ (R01775, EC 1.1.1.3). Catalysed by bifunctional aspartokinase / homoserine dehydrogenase 1: thrA; bifunctional aspartokinase / homoserine dehydrogenase 2: E8E00_12500.
4. L-Homoserine <=> O-Phospho-L-homoserine. ATP + L-Homoserine <=> ADP + O-Phospho-L-homoserine (R01771, EC 2.7.1.39). Catalysed by homoserine kinase: thrB (E8E00_10925).
5. O-Phospho-L-homoserine <=> L-Threonine. O-Phospho-L-homoserine + H2O <=> L-Threonine + Orthophosphate (R01466, EC 4.2.3.1). Catalysed by threonine synthase: thrC (E8E00_10920).

Leucine biosynthesis, 2-oxoisovalerate => 2-oxoisocaproate (module M00432, complete in this genome)
1. 3-Methyl-2-oxobutanoic acid + Acetyl-CoA <=> alpha-Isopropylmalate. alpha-Isopropylmalate + CoA <=> Acetyl-CoA + 3-Methyl-2-oxobutanoic acid + H2O (R01213, EC 2.3.3.13). Catalysed by 2-isopropylmalate synthase: leuA (E8E00_01485).
2. alpha-Isopropylmalate <=> (2R,3S)-3-Isopropylmalate. alpha-Isopropylmalate <=> 2-Isopropylmaleate + H2O (R03968, EC 4.2.1.33). Catalysed by 3-isopropylmalate/(R)-2-methylmalate dehydratase large subunit: leuC (E8E00_01475); 3-isopropylmalate/(R)-2-methylmalate dehydratase small subunit: leuD (E8E00_01470). Then: (2R,3S)-3-Isopropylmalate <=> 2-Isopropylmaleate + H2O (R04001, EC 4.2.1.33). Catalysed by 3-isopropylmalate/(R)-2-methylmalate dehydratase large subunit: leuC; 3-isopropylmalate/(R)-2-methylmalate dehydratase small subunit: leuD.
3. (2R,3S)-3-Isopropylmalate => 4-Methyl-2-oxopentanoate. (2R,3S)-3-Isopropylmalate + NAD+ <=> (2S)-2-Isopropyl-3-oxosuccinate + NADH + H+ (R04426, EC 1.1.1.85). Catalysed by 3-isopropylmalate dehydrogenase: leuB (E8E00_01480). Then: 4-Methyl-2-oxopentanoate + CO2 <=> (2S)-2-Isopropyl-3-oxosuccinate (R01652). Non-enzymatic.

dTDP-L-Rha biosynthesis, Glc-1P => dTDP-L-Rha (module M00793, complete in this genome)
1. D-Glucose 1-phosphate <=> dTDP-glucose. dTTP + D-Glucose 1-phosphate <=> Diphosphate + dTDP-glucose (R02328, EC 2.7.7.24). Catalysed by glucose-1-phosphate thymidylyltransferase: rfbA (E8E00_04175).
2. dTDP-glucose <=> dTDP-4-oxo-6-deoxy-D-glucose. dTDP-glucose <=> dTDP-4-oxo-6-deoxy-D-glucose + H2O (R06513, EC 4.2.1.46). Catalysed by dTDP-glucose 4,6-dehydratase: rfbB (E8E00_04170).
3. dTDP-4-oxo-6-deoxy-D-glucose <=> dTDP-4-dehydro-beta-L-rhamnose (R06514, EC 5.1.3.13). Catalysed by dTDP-4-dehydrorhamnose 3,5-epimerase: rfbC (E8E00_04185).
4. dTDP-4-dehydro-beta-L-rhamnose <=> dTDP-L-rhamnose. dTDP-L-rhamnose + NADP+ <=> dTDP-4-dehydro-beta-L-rhamnose + NADPH + H+ (R02777, EC 1.1.1.133). Catalysed by dTDP-4-dehydrorhamnose reductase: rfbD (E8E00_04180).

Phenylalanine biosynthesis, chorismate => phenylpyruvate => phenylalanine (module M00024, complete in this genome)
1. Chorismate <=> Prephenate (R01715, EC 5.4.99.5). Catalysed by chorismate mutase / prephenate dehydratase: pheA (E8E00_10485); chorismate mutase / prephenate dehydrogenase: tyrA (E8E00_10495).
2. Prephenate <=> Phenylpyruvate. Prephenate <=> Phenylpyruvate + H2O + CO2 (R01373, EC 4.2.1.51). Catalysed by chorismate mutase / prephenate dehydratase: pheA.
3. Phenylpyruvate <=> L-Phenylalanine. L-Phenylalanine + 2-Oxoglutarate <=> Phenylpyruvate + L-Glutamate (R00694, EC 2.6.1.1, 2.6.1.57, 2.6.1.9). Catalysed by aspartate aminotransferase: E8E00_13985; histidinol-phosphate aminotransferase: E8E00_03935; aromatic-amino-acid transaminase: E8E00_05740.

Cysteine biosynthesis, serine => cysteine (module M00021, complete in this genome)
1. L-Serine <=> O-Acetyl-L-serine. L-Serine + Acetyl-CoA <=> O-Acetyl-L-serine + CoA (R00586, EC 2.3.1.30). Catalysed by serine O-acetyltransferase: cysE (E8E00_12635).
2. O-Acetyl-L-serine + Hydrogen sulfide <=> L-Cysteine. O-Acetyl-L-serine + Hydrogen sulfide <=> L-Cysteine + Acetate (R00897, EC 2.5.1.47). Catalysed by cysteine synthase: E8E00_09100, cysK (E8E00_09660).

C10-C20 isoprenoid biosynthesis, bacteria (module M00364, complete in this genome)
1. Dimethylallyl diphosphate + Isopentenyl diphosphate <=> Geranyl diphosphate. Dimethylallyl diphosphate + Isopentenyl diphosphate <=> Diphosphate + Geranyl diphosphate (R01658, EC 2.5.1.1). Catalysed by farnesyl diphosphate synthase: ispA (E8E00_09985).
2. Geranyl diphosphate + Isopentenyl diphosphate <=> trans,trans-Farnesyl diphosphate. Geranyl diphosphate + Isopentenyl diphosphate <=> Diphosphate + trans,trans-Farnesyl diphosphate (R02003, EC 2.5.1.10). Catalysed by farnesyl diphosphate synthase: ispA.
3. trans,trans-Farnesyl diphosphate + Isopentenyl diphosphate <=> Geranylgeranyl diphosphate. Reaction R02061. No gene is listed for this step.

Lysine biosynthesis, DAP aminotransferase pathway, aspartate => lysine (module M00527, partly present)
1. L-Aspartate <=> 4-Phospho-L-aspartate. Reaction R00480 (lysC, E8E00_16420, thrA, E8E00_12500), as in step 1 of module M00018.
2. 4-Phospho-L-aspartate <=> L-Aspartate 4-semialdehyde. Reaction R02291 (E8E00_03330, asd), as in step 2 of module M00018.
3. L-Aspartate 4-semialdehyde <=> (2S,4S)-4-Hydroxy-2,3,4,5-tetrahydrodipicolinate. L-Aspartate 4-semialdehyde + Pyruvate <=> (2S,4S)-4-Hydroxy-2,3,4,5-tetrahydrodipicolinate + H2O (R10147, EC 4.3.3.7). Catalysed by 4-hydroxy-tetrahydrodipicolinate synthase: dapA (E8E00_09735).
4. (2S,4S)-4-Hydroxy-2,3,4,5-tetrahydrodipicolinate <=> 2,3,4,5-Tetrahydrodipicolinate. 2,3,4,5-Tetrahydrodipicolinate + NAD+ + H2O <=> (2S,4S)-4-Hydroxy-2,3,4,5-tetrahydrodipicolinate + NADH + H+ (R04198, EC 1.17.1.8). Catalysed by 4-hydroxy-tetrahydrodipicolinate reductase: dapB (E8E00_02040). Alternatively: 2,3,4,5-Tetrahydrodipicolinate + NADP+ + H2O <=> (2S,4S)-4-Hydroxy-2,3,4,5-tetrahydrodipicolinate + NADPH + H+ (R04199, EC 1.17.1.8). Catalysed by 4-hydroxy-tetrahydrodipicolinate reductase: dapB.
5. 2,3,4,5-Tetrahydrodipicolinate <=> LL-2,6-Diaminoheptanedioate. Reaction R07613. No gene is listed for this step.
6. LL-2,6-Diaminoheptanedioate <=> meso-2,6-Diaminoheptanedioate (R02735, EC 5.1.1.7). Catalysed by diaminopimelate epimerase: dapF (E8E00_00250).
7. meso-2,6-Diaminoheptanedioate <=> L-Lysine. meso-2,6-Diaminoheptanedioate <=> L-Lysine + CO2 (R00451, EC 4.1.1.20). Catalysed by diaminopimelate decarboxylase: lysA (E8E00_00245).

Pantothenate biosynthesis, valine/L-aspartate => pantothenate (module M00119, partly present)
1. L-Valine <=> 3-Methyl-2-oxobutanoic acid. Reaction R01214 (ilvE), as in step 5 of module M00019.
2. 3-Methyl-2-oxobutanoic acid <=> 2-Dehydropantoate. 5,10-Methylenetetrahydrofolate + 3-Methyl-2-oxobutanoic acid + H2O <=> Tetrahydrofolate + 2-Dehydropantoate (R01226, EC 2.1.2.11). Catalysed by 3-methyl-2-oxobutanoate hydroxymethyltransferase: panB (E8E00_11190).
3. 2-Dehydropantoate <=> (R)-Pantoate. (R)-Pantoate + NADP+ <=> 2-Dehydropantoate + NADPH + H+ (R02472, EC 1.1.1.169). Catalysed by 2-dehydropantoate 2-reductase: E8E00_09955.
4. New starting compound: L-Aspartate <=> beta-Alanine. L-Aspartate <=> beta-Alanine + CO2 (R00489, EC 4.1.1.11). Catalysed by aspartate 1-decarboxylase: panP (E8E00_07240).
5. (R)-Pantoate + beta-Alanine <=> Pantothenate. ATP + (R)-Pantoate + beta-Alanine <=> AMP + Diphosphate + Pantothenate (R02473, EC 6.3.2.1). Catalysed by pantoate--beta-alanine ligase: panC (E8E00_11185).

Ornithine-ammonia cycle (module M00978, partly present)
1. Ammonia <=> L-Glutamine. ATP + L-Glutamate + Ammonia <=> ADP + Orthophosphate + L-Glutamine (R00253, EC 6.3.1.2). Catalysed by glutamine synthetase: E8E00_00385.
2. L-Glutamine <=> Carbamoyl phosphate. 2 ATP + L-Glutamine + HCO3- + H2O <=> 2 ADP + Orthophosphate + L-Glutamate + Carbamoyl phosphate (R00575, EC 6.3.5.5). Catalysed by carbamoyl-phosphate synthase large subunit: carB (E8E00_02050), E8E00_04330; carbamoyl-phosphate synthase small subunit: carA (E8E00_02045).
3. Carbamoyl phosphate <=> L-Citrulline. Carbamoyl phosphate + L-Ornithine <=> Orthophosphate + L-Citrulline (R01398, EC 2.1.3.3). Catalysed by ornithine carbamoyltransferase: argF (E8E00_01660), argF (E8E00_11650).
4. L-Citrulline <=> N-(L-Arginino)succinate. ATP + L-Citrulline + L-Aspartate <=> AMP + Diphosphate + N-(L-Arginino)succinate (R01954, EC 6.3.4.5). Catalysed by argininosuccinate synthase: E8E00_12465.
5. N-(L-Arginino)succinate <=> L-Arginine. N-(L-Arginino)succinate <=> Fumarate + L-Arginine (R01086, EC 4.3.2.1). Catalysed by argininosuccinate lyase / amino-acid N-acetyltransferase: argH (E8E00_12460).
6. L-Arginine <=> CO2 + Ammonia. Reaction R13308. No gene is listed for this step.

Aerobactin biosynthesis, lysine => aerobactin (module M00918, partly present)
1. L-Lysine <=> N6-Hydroxy-L-lysine. L-Lysine + Oxygen + NADPH + H+ <=> N6-Hydroxy-L-lysine + NADP+ + H2O (R00448, EC 1.14.13.59). Catalysed by lysine N6-hydroxylase: E8E00_15545.
2. N6-Hydroxy-L-lysine <=> N6-Acetyl-N6-hydroxy-L-lysine. Reaction R03168. No gene is listed for this step.
3. N6-Acetyl-N6-hydroxy-L-lysine + Citrate <=> N2-Citryl-N6-acetyl-N6-hydroxy-L-lysine. Reaction R10090. No gene is listed for this step.
4. N2-Citryl-N6-acetyl-N6-hydroxy-L-lysine <=> Aerobactin. N2-Citryl-N6-acetyl-N6-hydroxy-L-lysine + N6-Acetyl-N6-hydroxy-L-lysine + ATP <=> Aerobactin + AMP + Diphosphate (R10091, EC 6.3.2.39). Catalysed by aerobactin synthase: E8E00_15530.

Further reactions
* 3-Oxo-OPC8-CoA <=> OPC6-CoA. OPC6-CoA + Acetyl-CoA <=> CoA + 3-Oxo-OPC8-CoA (R07891, EC 2.3.1.16). Catalysed by acetyl-CoA acyltransferase: fadA (E8E00_00080), fadI (E8E00_03265).
* 3-Oxo-OPC6-CoA <=> OPC4-CoA. OPC4-CoA + Acetyl-CoA <=> CoA + 3-Oxo-OPC6-CoA (R07895, EC 2.3.1.16). Catalysed by acetyl-CoA acyltransferase: fadA, fadI.
* 3-Oxo-OPC4-CoA <=> (+)-7-Isojasmonic acid CoA. (+)-7-Isojasmonic acid CoA + Acetyl-CoA <=> CoA + 3-Oxo-OPC4-CoA (R07899, EC 2.3.1.16). Catalysed by acetyl-CoA acyltransferase: fadA, fadI.
* Acetyl-CoA <=> Acetoacetyl-CoA. 2 Acetyl-CoA <=> CoA + Acetoacetyl-CoA (R00238, EC 2.3.1.16, 2.3.1.9). Catalysed by acetyl-CoA C-acetyltransferase: E8E00_10370; acetyl-CoA acyltransferase: fadA, fadI.
* trans-Anhydromevalonate 5-phosphate <=> Isopentenyl phosphate. trans-Anhydromevalonate 5-phosphate <=> Isopentenyl phosphate + CO2 (R12895, EC 4.1.1.126). Catalysed by flavin prenyltransferase: E8E00_01330.
* 2-Phosphoglycolate <=> Glycolate. 2-Phosphoglycolate + H2O <=> Glycolate + Orthophosphate (R01334, EC 3.1.3.18). Catalysed by phosphoglycolate phosphatase: E8E00_04560, E8E00_12370, E8E00_15930.
* Glyoxylate + L-Glutamate <=> 2-Oxoglutarate + Glycine. Glycine + 2-Oxoglutarate <=> Glyoxylate + L-Glutamate (R00372, EC 2.6.1.44). Catalysed by alanine-glyoxylate transaminase / serine-glyoxylate transaminase / serine-pyruvate transaminase: E8E00_11965.
* Glycine <=> L-Serine. 5,10-Methylenetetrahydrofolate + Glycine + H2O <=> Tetrahydrofolate + L-Serine (R00945, EC 2.1.2.1). Catalysed by glycine hydroxymethyltransferase: E8E00_02850, E8E00_15150.
* L-Serine + Glyoxylate <=> Hydroxypyruvate + Glycine (R00588, EC 2.6.1.45). Catalysed by alanine-glyoxylate transaminase / serine-glyoxylate transaminase / serine-pyruvate transaminase: E8E00_11965.
* Hydroxypyruvate <=> D-Glycerate. D-Glycerate + NAD+ <=> Hydroxypyruvate + NADH + H+ (R01388, EC 1.1.1.29). Catalysed by glycerate dehydrogenase: E8E00_01425.
* Glycine <=> Ammonia. Glycine + Tetrahydrofolate + NAD+ <=> 5,10-Methylenetetrahydrofolate + Ammonia + CO2 + NADH + H+ (R01221, EC 1.4.1.27). Catalysed by glycine cleavage system P protein (glycine dehydrogenase): gcvP (E8E00_15160); dihydrolipoyl dehydrogenase: lpdA (E8E00_11340), E8E00_12445; glycine cleavage system T protein (aminomethyltransferase): gcvT (E8E00_15135); glycine cleavage system H protein: gcvH (E8E00_10850), gcvH (E8E00_15155).
* Anthraniloyl-CoA <=> 2-Methylquinolin-4-ol. Anthraniloyl-CoA + 2 Malonyl-CoA <=> 2-Methylquinolin-4-ol + 3 CO2 + 3 CoA (R12049, EC 2.3.1.-). Catalysed by acyl carrier protein: acpP (E8E00_04600).
* Indoleglycerol phosphate <=> Indole. Indoleglycerol phosphate <=> Indole + D-Glyceraldehyde 3-phosphate (R02340, EC 4.2.1.20). Catalysed by tryptophan synthase alpha chain: trpA; tryptophan synthase beta chain: trpB.
* L-Methionine <=> S-Adenosyl-L-methionine. Orthophosphate + Diphosphate + S-Adenosyl-L-methionine <=> ATP + L-Methionine + H2O (R00177, EC 2.5.1.6). Catalysed by S-adenosylmethionine synthetase: metK (E8E00_01820).
* Amylose <=> Starch (R02110, EC 2.4.1.18). Catalysed by 1,4-alpha-glucan branching enzyme: glgB (E8E00_16935).
* Starch <=> Maltodextrin. Starch + n H2O <=> (n+1) Maltodextrin (R11261, EC 3.2.1.68). Catalysed by isoamylase: glgX (E8E00_16960).
* Prephenate <=> L-Arogenate. Oxaloacetate + L-Arogenate <=> L-Aspartate + Prephenate (R01731, EC 2.6.1.57). Catalysed by aromatic-amino-acid transaminase: E8E00_05740.
* L-Arogenate <=> L-Phenylalanine. L-Arogenate <=> L-Phenylalanine + H2O + CO2 (R00691, EC 4.2.1.51). Catalysed by chorismate mutase / prephenate dehydratase: pheA.
* L-Glutamate + L-Cysteine => gamma-L-Glutamyl-L-cysteine. ATP + L-Glutamate + L-Cysteine <=> ADP + Orthophosphate + gamma-L-Glutamyl-L-cysteine (R00894, EC 6.3.2.2). Catalysed by glutamate---cysteine ligase: E8E00_10580.
* trans,trans-Farnesyl diphosphate <=> di-trans,poly-cis-Undecaprenyl diphosphate. trans,trans-Farnesyl diphosphate + 8 Isopentenyl diphosphate <=> di-trans,poly-cis-Undecaprenyl diphosphate + 8 Diphosphate (R06447, EC 2.5.1.31). Catalysed by undecaprenyl diphosphate synthase: E8E00_10230.
* trans,trans-Farnesyl diphosphate <=> all-trans-Octaprenyl diphosphate. trans,trans-Farnesyl diphosphate + 5 Isopentenyl diphosphate <=> all-trans-Octaprenyl diphosphate + 5 Diphosphate (R09248, EC 2.5.1.90). Catalysed by octaprenyl-diphosphate synthase: ispB (E8E00_01355).
* Acyl-carrier protein + Malonyl-CoA <=> Malonyl-[acyl-carrier protein]. Malonyl-CoA + Acyl-carrier protein <=> CoA + Malonyl-[acyl-carrier protein] (R01626, EC 2.3.1.39). Catalysed by [acyl-carrier-protein] S-malonyltransferase: fabD (E8E00_04590).
* Acetyl-CoA <=> Malonyl-CoA. ATP + Acetyl-CoA + HCO3- <=> ADP + Orthophosphate + Malonyl-CoA (R00742, EC 6.4.1.2). Catalysed by acetyl-CoA carboxylase, biotin carboxylase subunit: accC (E8E00_00730); acetyl-CoA carboxylase carboxyl transferase subunit alpha: accA (E8E00_10170); acetyl-CoA carboxylase carboxyl transferase subunit beta: E8E00_03345; acetyl-CoA carboxylase biotin carboxyl carrier protein: E8E00_00735.
* Acetate <=> Acetyl-CoA. ATP + Acetate + CoA <=> AMP + Diphosphate + Acetyl-CoA (R00235, EC 6.2.1.1). Catalysed by acetyl-CoA synthetase: acs (E8E00_00745).
* Propanoyl-CoA + Acetyl-CoA <=> 2-Methylacetoacetyl-CoA. Propanoyl-CoA + Acetyl-CoA <=> CoA + 2-Methylacetoacetyl-CoA (R00927, EC 2.3.1.16). Catalysed by acetyl-CoA acyltransferase: fadA, fadI.
* Acetaldehyde <=> Acetate. Acetaldehyde + NADP+ + H2O <=> Acetate + NADPH + H+ (R00711, EC 1.2.1.-). Catalysed by aldehyde dehydrogenase: E8E00_01180.
* Malonyl-CoA <=> Dodecanoyl-[acyl-carrier protein]. Malonyl-CoA + Acetyl-CoA <=> Dodecanoyl-[acyl-carrier protein] (R11671). Catalysed by 3-oxoacyl-[acyl-carrier protein] reductase: fabG (E8E00_04595), E8E00_15600; enoyl-[acyl-carrier protein] reductase I: fabI (E8E00_15630); [acyl-carrier-protein] S-malonyltransferase: fabD.
* L-Aspartate <=> Oxaloacetate. L-Aspartate + 2-Oxoglutarate <=> Oxaloacetate + L-Glutamate (R00355, EC 2.6.1.1). Catalysed by aspartate aminotransferase: E8E00_13985.
* Oxaloacetate <=> Phosphoenolpyruvate. ATP + Oxaloacetate <=> ADP + Phosphoenolpyruvate + CO2 (R00341, EC 4.1.1.49). Catalysed by phosphoenolpyruvate carboxykinase (ATP): pckA (E8E00_00420).
* Pyruvate <=> Phosphoenolpyruvate. ATP + Pyruvate <=> ADP + Phosphoenolpyruvate (R00200, EC 2.7.1.40). Catalysed by pyruvate kinase: pykF (E8E00_01535), pyk (E8E00_08290).
* Pyruvate <=> Acetyl-CoA. Pyruvate + CoA + NAD+ <=> Acetyl-CoA + CO2 + NADH + H+ (R00209, EC 1.2.1.104). Catalysed by pyruvate dehydrogenase E1 component: aceE (E8E00_11350); dihydrolipoyl dehydrogenase: lpdA, E8E00_12445; pyruvate dehydrogenase E2 component (dihydrolipoyllysine-residue acetyltransferase): aceF (E8E00_11345).
* 4-Coumarate <=> 4-Hydroxystyrene. 4-Coumarate <=> 4-Hydroxystyrene + CO2 (R02952, EC 4.1.1.102). Catalysed by flavin prenyltransferase: E8E00_01330.
* Sinapyl alcohol <=> Syringyl lignin (R03919, EC 1.11.1.21). Catalysed by catalase-peroxidase: katG (E8E00_07825).
* L-Tyrosine <=> 3-(4-Hydroxyphenyl)pyruvate. L-Tyrosine + 2-Oxoglutarate <=> 3-(4-Hydroxyphenyl)pyruvate + L-Glutamate (R00734, EC 2.6.1.1, 2.6.1.57, 2.6.1.9). Catalysed by aspartate aminotransferase: E8E00_13985; histidinol-phosphate aminotransferase: E8E00_03935; aromatic-amino-acid transaminase: E8E00_05740.
* Coniferyl alcohol <=> Guaiacyl lignin (R02596, EC 1.11.1.21). Catalysed by catalase-peroxidase: katG.
* 4-Coumaryl alcohol <=> p-Hydroxyphenyl lignin (R04007, EC 1.11.1.21). Catalysed by catalase-peroxidase: katG.
* Dimethylallyl diphosphate <=> tRNA containing 6-isopentenyladenosine. Dimethylallyl diphosphate + tRNA adenine <=> Diphosphate + tRNA containing 6-isopentenyladenosine (R01122, EC 2.5.1.75). Catalysed by tRNA dimethylallyltransferase: miaA (E8E00_01035).
* Dimethylallyl diphosphate <=> 1-Hydroxy-2-methyl-2-butenyl 4-diphosphate. Dimethylallyl diphosphate + 2 Oxidized ferredoxin + H2O <=> 1-Hydroxy-2-methyl-2-butenyl 4-diphosphate + 2 Reduced ferredoxin + 2 H+ (R08210, EC 1.17.7.4). Catalysed by 4-hydroxy-3-methylbut-2-en-1-yl diphosphate reductase: ispH.
* Menaquinone <=> Menaquinol. Menaquinone + H+ + NADH <=> Menaquinol + NAD+ (R02964, EC 1.6.5.2). Catalysed by NAD(P)H dehydrogenase (quinone): wrbA (E8E00_09770), E8E00_11000.
* Phylloquinol <=> Phylloquinone. Phylloquinone + NADH + H+ <=> Phylloquinol + NAD+ (R03816, EC 1.6.5.2). Catalysed by NAD(P)H dehydrogenase (quinone): wrbA, E8E00_11000.
* (S)-2-Acetolactate <=> (R)-Acetoin. (S)-2-Acetolactate <=> (R)-Acetoin + CO2 (R02948, EC 4.1.1.5). Catalysed by acetolactate decarboxylase: budA (E8E00_07795).
* Diacetyl <=> (S)-Acetoin. Diacetyl + NADH + H+ <=> (S)-Acetoin + NAD+ (R09078, EC 1.1.1.304). Catalysed by meso-butanediol dehydrogenase / (S,S)-butanediol dehydrogenase / diacetyl reductase: E8E00_07805.
* L-Valine <=> 3-Methyl-2-oxobutanoic acid. L-Valine + Pyruvate <=> 3-Methyl-2-oxobutanoic acid + L-Alanine (R01215, EC 2.6.1.66). Catalysed by valine--pyruvate aminotransferase: E8E00_00045; alanine-synthesizing transaminase: E8E00_03455.
* 2-Oxoglutarate <=> Succinyl-CoA. 2-Oxoglutarate + CoA + NAD+ <=> Succinyl-CoA + CO2 + NADH + H+ (R08549, EC 1.2.1.105). Catalysed by 2-oxoglutarate dehydrogenase E1 component: sucA (E8E00_08735); dihydrolipoyl dehydrogenase: lpdA, E8E00_12445; 2-oxoglutarate dehydrogenase E2 component (dihydrolipoamide succinyltransferase): odhB (E8E00_08730).
* L-Glutamate <=> 2-Oxoglutarate. 2 L-Glutamate + NADP+ <=> L-Glutamine + 2-Oxoglutarate + NADPH + H+ (R00114, EC 1.4.1.13). Catalysed by glutamate synthase (NADPH) large chain: gltB (E8E00_10970); glutamate synthase (NADPH) small chain: E8E00_10975.
* L-Glutamate <=> L-Glutamyl 5-phosphate. ATP + L-Glutamate <=> ADP + L-Glutamyl 5-phosphate (R00239, EC 2.7.2.11). Catalysed by glutamate 5-kinase: proB (E8E00_09850).
* L-Glutamate <=> N-Acetyl-L-glutamate. Acetyl-CoA + L-Glutamate <=> CoA + N-Acetyl-L-glutamate (R00259, EC 2.3.1.1). Catalysed by argininosuccinate lyase / amino-acid N-acetyltransferase: argH; amino-acid N-acetyltransferase: E8E00_10435.
* N-Acetyl-L-glutamate <=> N-Acetyl-L-glutamate 5-phosphate. ATP + N-Acetyl-L-glutamate <=> ADP + N-Acetyl-L-glutamate 5-phosphate (R02649, EC 2.7.2.8). Catalysed by acetylglutamate kinase: argB (E8E00_12470).
* L-Glutamate + L-Aspartate 4-semialdehyde <=> 2-Oxoglutarate + L-2,4-Diaminobutanoate (R06977, EC 2.6.1.76). Catalysed by diaminobutyrate-2-oxoglutarate transaminase: ectB (E8E00_16430).
* Uroporphyrinogen I <=> Coproporphyrinogen I. Uroporphyrinogen I <=> Coproporphyrinogen I + 4 CO2 (R04972, EC 4.1.1.37). Catalysed by uroporphyrinogen decarboxylase: hemE.
* Heme <=> Heme O. Heme + H2O + trans,trans-Farnesyl diphosphate <=> Heme O + Diphosphate (R07411, EC 2.5.1.141). Catalysed by heme o synthase: E8E00_13120.
* Heme O <=> Heme A. Heme O + H2O + 2 Acceptor <=> Heme A + 2 Reduced acceptor (R07412, EC 1.17.99.9). Catalysed by heme a synthase: E8E00_13125.
* Heme <=> Biliverdin-IX-delta. Heme + 3 Reduced acceptor + 3 Oxygen <=> Biliverdin-IX-delta + CO + Fe2+ + 3 Acceptor + 3 H2O (R11816, EC 1.14.99.58). Catalysed by heme oxygenase (biliverdin-IX-beta and delta-forming): hutZ (E8E00_07255).
* 3-Phospho-D-glycerate <=> 3-Phospho-D-glyceroyl phosphate. ATP + 3-Phospho-D-glycerate <=> ADP + 3-Phospho-D-glyceroyl phosphate (R01512, EC 2.7.2.3). Catalysed by phosphoglycerate kinase: E8E00_01840.
* 3-Phospho-D-glycerate <=> 3-Phosphonooxypyruvate. 3-Phospho-D-glycerate + NAD+ <=> 3-Phosphonooxypyruvate + NADH + H+ (R01513, EC 1.1.1.95). Catalysed by D-3-phosphoglycerate dehydrogenase / 2-oxoglutarate reductase: E8E00_08180, serA (E8E00_10890).
* Glycine <=> Hydrogen cyanide. Glycine + 2 Acceptor <=> Hydrogen cyanide + CO2 + 2 Reduced acceptor (R05704, EC 1.4.99.5). Catalysed by hydrogen cyanide synthase HcnA: E8E00_15310; hydrogen cyanide synthase HcnB: E8E00_15315; hydrogen cyanide synthase HcnC: E8E00_15320.
* L-Serine <=> Pyruvate. L-Serine <=> Pyruvate + Ammonia (R00220, EC 4.3.1.17, 4.3.1.19). Catalysed by L-serine dehydratase: E8E00_05990, E8E00_15145; threonine dehydratase: eutB (E8E00_02295), ilvA (E8E00_13675).
* L-Serine <=> O-Phospho-L-serine. O-Phospho-L-serine + H2O <=> L-Serine + Orthophosphate (R00582, EC 3.1.3.3). Catalysed by phosphoserine phosphatase: E8E00_02245.
* O-Phospho-L-serine <=> 3-Phosphonooxypyruvate. O-Phospho-L-serine + 2-Oxoglutarate <=> 3-Phosphonooxypyruvate + L-Glutamate (R04173, EC 2.6.1.52). Catalysed by phosphoserine aminotransferase: serC (E8E00_08400).
* L-Cystathionine <=> L-Cysteine. L-Cystathionine + H2O <=> L-Cysteine + Ammonia + 2-Oxobutanoate (R01001, EC 4.4.1.1). Catalysed by cystathionine gamma-lyase: E8E00_15490.
* L-Cystathionine <=> L-Homocysteine. L-Cystathionine + H2O <=> L-Homocysteine + Ammonia + Pyruvate (R01286, EC 4.4.1.13). Catalysed by cysteine-S-conjugate beta-lyase: metC (E8E00_16460).
* L-Homocysteine <=> L-Methionine. 5-Methyltetrahydrofolate + L-Homocysteine <=> Tetrahydrofolate + L-Methionine (R00946, EC 2.1.1.13). Catalysed by 5-methyltetrahydrofolate--homocysteine methyltransferase: metH (E8E00_11975).
* 2-(2'-Methylthio)ethylmalic acid <=> 3-(2'-Methylthio)ethylmalic acid (R08620, EC 4.2.1.170). Catalysed by 3-isopropylmalate/(R)-2-methylmalate dehydratase large subunit: leuC.
* 2-Oxo-5-methylthiopentanoic acid <=> Homomethionine. 2-Oxo-5-methylthiopentanoic acid + L-Amino acid <=> Homomethionine + 2-Oxo acid (R08622, EC 2.6.1.-). Catalysed by branched-chain amino acid aminotransferase: ilvE.
* L-Homocysteine <=> L-Methionine. 5-Methyltetrahydropteroyltri-L-glutamate + L-Homocysteine <=> Tetrahydropteroyltri-L-glutamate + L-Methionine (R04405, EC 2.1.1.14). Catalysed by 5-methyltetrahydropteroyltriglutamate--homocysteine methyltransferase: metE (E8E00_02135).
* D-Glycerate <=> 2-Phospho-D-glycerate. D-Glycerate + ATP <=> 2-Phospho-D-glycerate + ADP (R08572, EC 2.7.1.165). Catalysed by glycerate 2-kinase: E8E00_11315.
* 2-Phospho-D-glycerate <=> Phosphoenolpyruvate. 2-Phospho-D-glycerate <=> Phosphoenolpyruvate + H2O (R00658, EC 4.2.1.11). Catalysed by enolase 1/2/3: E8E00_10715.
* 2-Phospho-D-glycerate <=> 3-Phospho-D-glycerate (R01518, EC 5.4.2.12). Catalysed by 2,3-bisphosphoglycerate-independent phosphoglycerate mutase: gpmM (E8E00_12655).
* Ammonia <=> Carbamoyl phosphate. ATP + Ammonia + HCO3- <=> ADP + Carbamoyl phosphate + H2O (R00150, EC 2.7.2.2). Catalysed by carbamate kinase: arcC (E8E00_01665).
* Ammonia <=> L-Glutamine. L-Glutamine + H2O <=> L-Glutamate + Ammonia (R00256, EC 3.5.1.2, 6.3.5.5). Catalysed by glutaminase: glsB (E8E00_11070); carbamoyl-phosphate synthase large subunit: carB, E8E00_04330; carbamoyl-phosphate synthase small subunit: carA.
* L-Proline <=> (S)-1-Pyrroline-5-carboxylate. L-Proline + NAD+ <=> (S)-1-Pyrroline-5-carboxylate + NADH + H+ (R01248, EC 1.5.1.2). Catalysed by pyrroline-5-carboxylate reductase: E8E00_01780.
